# Cardiolipin Biosynthesis CL(16:1(9Z)/14:0/22:5(7Z,10Z,13Z,16Z,19Z)/20:3(11Z,14Z,17Z)) (SMP0209514)

Organism: Homo sapiens
Category: Metabolite Pathway / Metabolic

## Description
Cardiolipin (CL) is an important component of the inner mitochondrial membrane where it constitutes about 20% of the total lipid composition. It is essential for the optimal function of numerous enzymes that are involved in mitochondrial energy metabolism (Wikipedia). Cardiolipin biosynthesis occurs mainly in the mitochondria, but there also exists an alternative synthesis route for CDP-diacylglycerol that takes place in the endoplasmic reticulum. This second route may supplement this pathway. All membrane-localized enzymes are coloured dark green in the image. First, dihydroxyacetone phosphate (or glycerone phosphate) from glycolysis is used by the cytosolic enzyme glycerol-3-phosphate dehydrogenase [NAD(+)] to synthesize sn-glycerol 3-phosphate. Second, the mitochondrial outer membrane enzyme glycerol-3-phosphate acyltransferase esterifies an acyl-group to the sn-1 position of sn-glycerol 3-phosphate to form 1-acyl-sn-glycerol 3-phosphate (lysophosphatidic acid or LPA). Third, the enzyme 1-acyl-sn-glycerol-3-phosphate acyltransferase converts LPA into phosphatidic acid (PA or 1,2-diacyl-sn-glycerol 3-phosphate) by esterifying an acyl-group to the sn-2 position of the glycerol backbone. PA is then transferred to the inner mitochondrial membrane to continue cardiolipin synthesis. Fourth, magnesium-dependent phosphatidate cytidylyltransferase catalyzes the conversion of PA into CDP-diacylglycerol. Fifth, CDP-diacylglycerol--glycerol-3-phosphate 3-phosphatidyltransferase synthesizes phosphatidylglycerophosphate (PGP). Sixth, phosphatidylglycerophosphatase and protein-tyrosine phosphatase dephosphorylates PGP to form phosphatidylglycerol (PG). Last, cardiolipin synthase catalyzes the synthesis of cardiolipin by transferring a phosphatidyl group from a second CDP-diacylglycerol to PG. It requires a divalent metal cation cofactor.

## Reactions among these elements
1. Dihydroxyacetone phosphate + NADH => Glycerol 3-phosphate + NAD; catalysed by Glycerol-3-phosphate dehydrogenase [NAD(+)], cytoplasmic (GPD1)

## Proteins
Glycerol-3-phosphate dehydrogenase [NAD(+)], cytoplasmic (GPD1, P21695); 1-Acyl-sn-glycerol-3-phosphate acyltransferase epsilon (AGPAT5, Q9NUQ2); Phosphatidate cytidylyltransferase 2 (CDS2, O95674); CDP-diacylglycerol--glycerol-3-phosphate 3-phosphatidyltransferase, mitochondrial (PGS1, Q32NB8); Phosphatidylglycerophosphatase and protein-tyrosine phosphatase 1 (PTPMT1, Q8WUK0); Cardiolipin synthase (CRLS1, Q9UJA2); Glycerol-3-phosphate acyltransferase

## Genes in the diagram
GPAM

## Metabolites
CDP-DG(16:1(9Z)/14:0); Coenzyme A; Cytidine monophosphate; Cytidine triphosphate; Dihydroxyacetone phosphate; Glycerol 3-phosphate; Hydrogen Ion; LysoPA(16:1(9Z)/0:0); NAD; NADH; PA(16:1(9Z)/14:0); PG(16:0/16:0); PGP(16:1(9Z)/14:0); Phosphate; Pyrophosphate; Tetradecanoyl-CoA ; Water

## References
PMID 16678169, PMID 21173190, PMID 22409430, PMID 18238778, PMID 16460752, PMID 24549054, PMID 7772607, PMID 14702039, PMID 17974005